Purine metabolism in an organism or community that the file does not name
Subsystem of BC01_53 (blhansen/GEM_method_review), a genome-scale metabolic model of an organism or community that the file does not name. It holds 12 reactions and 7 genes.
The model file names no subsystems; reactions are grouped by the subsystem or pathway that their identifiers have in BiGG, VMH, KEGG or MetaCyc, so a group may be only a fragment of its pathway.

- AMP(2-) + ATP(4-) <=> 2 ADP(3-) in the mitochondrion. adenylate kinase, mitochondrial (EC 2.7.4.3), encoded by HGNC:362 or HGNC:363.
- ATP(4-) + 2'-deoxyadenosine => ADP(3-) + dAMP(2-) + H+ in the cytoplasm. deoxyadenosine kinase (EC 2.7.1.145, 2.7.1.74, 2.7.1.76), no gene assigned.
- ATP(4-) + IDP(3-) <=> ADP(3-) + ITP(3-) in the cytoplasm. nucleoside-diphosphate kinase (ATP:IDP) (EC 2.7.4.6), encoded by HGNC:20461 or HGNC:20567 or (HGNC:7849 and HGNC:7850) or HGNC:7851.
- ATP(4-) + GDP(3-) <=> ADP(3-) + GTP(4-) in the nucleus. nucleoside-diphosphate kinase (ATP:GDP), nuclear (EC 2.7.4.6), encoded by HGNC:7849 and HGNC:7850.
- ATP(4-) + UDP(3-) <=> ADP(3-) + UTP(4-) in the nucleus. nucleoside-diphosphate kinase (ATP:UDP), nuclear (EC 2.7.4.6), encoded by HGNC:7849 and HGNC:7850.
- ATP(4-) + CDP(3-) <=> ADP(3-) + CTP(4-) in the nucleus. nucleoside-diphosphate kinase (ATP:CDP),nuclear (EC 2.7.4.6), encoded by HGNC:7849 and HGNC:7850.
- ATP(4-) + dTDP(3-) <=> ADP(3-) + dTTP(4-) in the nucleus. nucleoside-diphosphate kinase (ATP:dTDP), nuclear (EC 2.7.4.6), encoded by HGNC:7849 and HGNC:7850.
- ATP(4-) + dGDP(2-) <=> ADP(3-) + dGTP in the nucleus. nucleoside-diphosphate kinase (ATP:dGDP), nuclear (EC 2.7.4.6), encoded by HGNC:7849 and HGNC:7850.
- ATP(4-) + dUDP(3-) <=> ADP(3-) + dUTP in the nucleus. nucleoside-diphosphate kinase (ATP:dUDP), nuclear (EC 2.7.4.6), encoded by HGNC:7849 and HGNC:7850.
- ATP(4-) + dCDP(3-) <=> ADP(3-) + dCTP in the nucleus. nucleoside-diphosphate kinase (ATP:dCDP), nuclear (EC 2.7.4.6), encoded by HGNC:7849 and HGNC:7850.
- ATP(4-) + dADP(3-) <=> ADP(3-) + dATP(4-) in the nucleus. nucleoside-diphosphate kinase (ATP:dADP), nuclear (EC 2.7.4.6), encoded by HGNC:7849 and HGNC:7850.
- ATP(4-) + IDP(3-) <=> ADP(3-) + ITP(3-) in the nucleus. nucleoside-diphosphate kinase (ATP:IDP), nuclear (EC 2.7.4.6), encoded by HGNC:7849 and HGNC:7850.